# Metabolic pathways - Salinispora tropica (part 6 of 8)
KEGG pathway stp01100
Organism: Salinispora tropica (Prokaryotes > Bacteria > Actinomycetota > Salinispora)
The steps and any description are KEGG's general ones. This genome's genes are matched to them by orthology.

[Further reactions]
- Hexadecanoic acid <=> Palmitoyl-CoA. ATP + Hexadecanoic acid + CoA <=> AMP + Palmitoyl-CoA + Diphosphate (R01280, EC 6.2.1.3). Catalysed by long-chain-fatty-acid---CoA ligase: Strop_1174, Strop_2082, Strop_2411, Strop_2641, Strop_2787, Strop_3277.
- Ubiquinone + NADH + H+ => Ubiquinol + NAD+. Ubiquinone + NADH + H+ + 4 H+ <=> Ubiquinol + NAD+ + 4 H+ (R11945, EC 7.1.1.2). Catalysed by NADH-quinone oxidoreductase subunit A: Strop_0701, Strop_4065; NADH-quinone oxidoreductase subunit B: Strop_0390, Strop_4064; NADH-quinone oxidoreductase subunit C: Strop_0392, Strop_4063; NADH-quinone oxidoreductase subunit D: Strop_4062, Strop_4286; NADH-quinone oxidoreductase subunit E: Strop_4061; NADH-quinone oxidoreductase subunit F: Strop_4060; NADH-quinone oxidoreductase subunit G: Strop_4059; NADH-quinone oxidoreductase subunit H: Strop_0393, Strop_0768, Strop_4058; NADH-quinone oxidoreductase subunit I: Strop_0400, Strop_4057; NADH-quinone oxidoreductase subunit J: Strop_0401, Strop_0769, Strop_4056; NADH-quinone oxidoreductase subunit K: Strop_0402, Strop_4055; NADH-quinone oxidoreductase subunit L: Strop_0403, Strop_0771, Strop_4054; NADH-quinone oxidoreductase subunit M: Strop_0404, Strop_0772, Strop_4053; NADH-quinone oxidoreductase subunit N: Strop_0405, Strop_0773, Strop_4052; NAD(P)H-quinone oxidoreductase subunit 4L: Strop_0770.
- D-Ribose 5-phosphate <=> 5-Phospho-alpha-D-ribose 1-diphosphate. ATP + D-Ribose 5-phosphate <=> AMP + 5-Phospho-alpha-D-ribose 1-diphosphate (R01049, EC 2.7.6.1). Catalysed by ribose-phosphate pyrophosphokinase: Strop_0789, Strop_3725.
- D-Ribose 5-phosphate + D-Glyceraldehyde 3-phosphate + L-Glutamine <=> Pyridoxal phosphate. D-Ribose 5-phosphate + D-Glyceraldehyde 3-phosphate + L-Glutamine <=> Pyridoxal phosphate + L-Glutamate + 3 H2O + Orthophosphate (R10089, EC 4.3.3.6). Catalysed by pyridoxal 5'-phosphate synthase pdxS subunit: Strop_1790; pyridoxal 5'-phosphate synthase pdxT subunit: Strop_1791.
- 2-Oxoadipate <=> Glutaryl-CoA. 2-Oxoadipate + CoA + NAD+ <=> Glutaryl-CoA + CO2 + NADH + H+ (R01933, EC 1.2.1.-). Catalysed by dihydrolipoyl dehydrogenase: Strop_3319.
- Cadaverine <=> N-Hydroxycadaverine. Cadaverine + FADH2 + Oxygen <=> N-Hydroxycadaverine + FAD + H2O (R13598, EC 1.14.13.-). Catalysed by putrescine/cadaverine/1,3-diaminopropane N-hydroxylase: Strop_2550.
- Malonyl-[acyl-carrier protein] + Hexadecanoyl-[acp] <=> 3-Oxostearoyl-[acp]. Hexadecanoyl-[acp] + Malonyl-[acyl-carrier protein] <=> 3-Oxostearoyl-[acp] + Acyl-carrier protein + CO2 (R07762, EC 2.3.1.179). Catalysed by 3-oxoacyl-[acyl-carrier-protein] synthase II: Strop_2491, Strop_2494, Strop_2792, Strop_2793, Strop_2794, Strop_2795, Strop_3381.
- 3-Oxostearoyl-[acp] <=> (3R)-3-Hydroxyoctadecanoyl-[acyl-carrier protein]. 3-Oxostearoyl-[acp] + NADPH + H+ <=> (3R)-3-Hydroxyoctadecanoyl-[acyl-carrier protein] + NADP+ (R07763, EC 1.1.1.100). Catalysed by 3-oxoacyl-[acyl-carrier protein] reductase: Strop_0141, Strop_0675, Strop_0725, Strop_2373, Strop_2614, Strop_2799, Strop_2998, Strop_3070, Strop_3673.
- (3R)-3-Hydroxyoctadecanoyl-[acyl-carrier protein] <=> (2E)-Octadecenoyl-[acp]. (3R)-3-Hydroxyoctadecanoyl-[acyl-carrier protein] <=> (2E)-Octadecenoyl-[acp] + H2O (R07764, EC 2.3.1.-, 4.2.1.-). Catalysed by 3-hydroxyacyl-[acyl-carrier-protein] dehydratase: Strop_2797, Strop_2798.
- Retinol <=> Retinal. Retinol + NAD+ <=> Retinal + NADH + H+ (R02124, EC 1.1.1.1). Catalysed by S-(hydroxymethyl)glutathione dehydrogenase / alcohol dehydrogenase: Strop_2600.
- CoA <=> Acyl-carrier protein. CoA + Apo-[acyl-carrier protein] <=> Adenosine 3',5'-bisphosphate + Acyl-carrier protein (R01625, EC 2.7.8.7, 2.7.8.-). Catalysed by holo-[acyl-carrier protein] synthase: Strop_3859; 4'-phosphopantetheinyl transferase: Strop_0685, Strop_2496, Strop_2822.
- Acyl-carrier protein <=> Pantetheine 4'-phosphate. Acyl-carrier protein + H2O <=> Pantetheine 4'-phosphate + Apo-[acyl-carrier protein] (R01623, EC 3.1.4.14). Catalysed by [acyl-carrier-protein] phosphodiesterase: Strop_2094.
- Hexadecanoyl-[acp] <=> Hexadecenoyl-[acyl-carrier protein]. Hexadecanoyl-[acp] + 2 Reduced ferredoxin + Oxygen + 2 H+ <=> Hexadecenoyl-[acyl-carrier protein] + 2 Oxidized ferredoxin + 2 H2O (R08161, EC 1.14.19.2). Catalysed by acyl-[acyl-carrier protein] desaturase: Strop_1820.
- Malonyl-CoA <=> 3-Hydroxyhexadeca-4,6,8,10,12,14-hexaenoyl-[acp]. 8 Malonyl-CoA + 7 NADPH + 7 H+ + Acyl-carrier protein <=> 3-Hydroxyhexadeca-4,6,8,10,12,14-hexaenoyl-[acp] + 8 CoA + 8 CO2 + 6 H2O + 7 NADP+ (R11435). Catalysed by enediyne polyketide synthase: Strop_2697.
- Acetoacetyl-CoA <=> Acetoacetate. ATP + Acetoacetate + CoA <=> AMP + Diphosphate + Acetoacetyl-CoA (R01357, EC 6.2.1.16). Catalysed by acetoacetyl-CoA synthetase: Strop_0937.
- Acetoacetyl-CoA <=> (S)-3-Hydroxybutanoyl-CoA. (S)-3-Hydroxybutanoyl-CoA + NADP+ <=> Acetoacetyl-CoA + NADPH + H+ (R01976, EC 1.1.1.157). Catalysed by 3-hydroxybutyryl-CoA dehydrogenase: Strop_0163, Strop_3618, Strop_3624.
- Butanoyl-CoA <=> Crotonoyl-CoA. Butanoyl-CoA + NADP+ <=> Crotonoyl-CoA + NADPH + H+ (R09738, EC 1.3.1.86). Catalysed by crotonyl-CoA reductase: Strop_3612.
- 3-Oxopropanoate <=> beta-Alanine. beta-Alanine + 2-Oxoglutarate <=> 3-Oxopropanoate + L-Glutamate (R00908, EC 2.6.1.19). Catalysed by 4-aminobutyrate aminotransferase: Strop_2993.
- Propanoyl-CoA <=> Propanoyl phosphate. Propanoyl-CoA + Orthophosphate <=> Propanoyl phosphate + CoA (R00921, EC 2.3.1.8). Catalysed by phosphate acetyltransferase: Strop_3692.
- Propanoyl-CoA <=> 2-Methylacetoacetyl-CoA. Propanoyl-CoA + Acetyl-CoA <=> CoA + 2-Methylacetoacetyl-CoA (R00927, EC 2.3.1.16). Catalysed by acetyl-CoA acyltransferase: Strop_1527, Strop_2608, Strop_2613, Strop_4479.
- Propanoyl-CoA <=> Enzyme N6-(S-propyldihydrolipoyl)lysine. Propanoyl-CoA + Enzyme N6-(dihydrolipoyl)lysine <=> CoA + Enzyme N6-(S-propyldihydrolipoyl)lysine (R10998, EC 2.3.1.168). Catalysed by 2-oxoisovalerate dehydrogenase E2 component (dihydrolipoyl transacylase): Strop_0107, Strop_2099.
- 2,5-Dichloro-4-oxohex-2-enedioate <=> 2,5-Dichloro-carboxymethylenebut-2-en-4-olide. 2,5-Dichloro-carboxymethylenebut-2-en-4-olide + H2O <=> 2,5-Dichloro-4-oxohex-2-enedioate (R06835, EC 3.1.1.45). Catalysed by carboxymethylenebutenolidase: Strop_0898.
- L-Glutamate <=> L-Glutamine. L-Glutamine + H2O <=> L-Glutamate + Ammonia (R00256, EC 3.5.1.2, 6.3.5.5). Catalysed by carbamoyl-phosphate synthase large subunit: Strop_1856; carbamoyl-phosphate synthase small subunit: Strop_1855; phosphoribosylformylglycinamidine synthase subunit PurQ / glutaminase: Strop_0151.
- 2-Oxoglutarate <=> L-Glutamate. 2 L-Glutamate + NADP+ <=> L-Glutamine + 2-Oxoglutarate + NADPH + H+ (R00114, EC 1.4.1.13). Catalysed by glutamate synthase (NADPH) large chain: Strop_3167; glutamate synthase (NADPH) small chain: Strop_3166.
- L-Glutamate <=> (S)-1-Pyrroline-5-carboxylate. (S)-1-Pyrroline-5-carboxylate + NAD+ + 2 H2O <=> L-Glutamate + NADH + H+ (R00707, EC 1.2.1.88). Catalysed by 1-pyrroline-5-carboxylate dehydrogenase: Strop_0978.
- 2-Oxoglutarate <=> L-Glutamate. L-Glutamate + NAD+ + H2O <=> 2-Oxoglutarate + Ammonia + NADH + H+ (R00243, EC 1.4.1.2). Catalysed by glutamate dehydrogenase: Strop_3605.
- (4R)-4-Hydroxy-2-oxoglutarate <=> L-erythro-4-Hydroxyglutamate. L-erythro-4-Hydroxyglutamate + 2-Oxoglutarate <=> (4R)-4-Hydroxy-2-oxoglutarate + L-Glutamate (R05052, EC 2.6.1.1). Catalysed by aspartate aminotransferase: Strop_2772.
- L-erythro-4-Hydroxyglutamate <=> L-1-Pyrroline-3-hydroxy-5-carboxylate. L-1-Pyrroline-3-hydroxy-5-carboxylate + NAD+ + 2 H2O <=> L-erythro-4-Hydroxyglutamate + NADH + H+ (R04444, EC 1.2.1.88). Catalysed by 1-pyrroline-5-carboxylate dehydrogenase: Strop_0978.
- L-erythro-4-Hydroxyglutamate <=> L-1-Pyrroline-3-hydroxy-5-carboxylate. L-1-Pyrroline-3-hydroxy-5-carboxylate + NADP+ + 2 H2O <=> L-erythro-4-Hydroxyglutamate + NADPH + H+ (R04445, EC 1.2.1.88). Catalysed by 1-pyrroline-5-carboxylate dehydrogenase: Strop_0978.
- L-erythro-4-Hydroxyglutamate <=> L-4-Hydroxyglutamate semialdehyde. L-erythro-4-Hydroxyglutamate + NADH + H+ <=> L-4-Hydroxyglutamate semialdehyde + NAD+ + H2O (R05051, EC 1.2.1.88). Catalysed by 1-pyrroline-5-carboxylate dehydrogenase: Strop_0978.
- Glyoxylate <=> Glycolate. Glycolate + Acceptor <=> Glyoxylate + Reduced acceptor (R00476, EC 1.1.99.14). Catalysed by glycolate dehydrogenase FAD-linked subunit: Strop_0273.
- Pyridoxine <=> Pyridoxine phosphate. ATP + Pyridoxine <=> ADP + Pyridoxine phosphate (R01909, EC 2.7.1.35). Catalysed by pyridoxine kinase: Strop_2472.
- Hydroxypyruvate <=> 2-Hydroxy-3-oxopropanoate (R01394, EC 5.3.1.22). Catalysed by hydroxypyruvate isomerase: Strop_2533.
- Glycine <=> L-2-Amino-3-oxobutanoic acid. Acetyl-CoA + Glycine <=> CoA + L-2-Amino-3-oxobutanoic acid (R00371, EC 2.3.1.29). Catalysed by glycine C-acetyltransferase: Strop_1724.
- Glycine <=> L-Threonine. L-Threonine <=> Glycine + Acetaldehyde (R00751, EC 4.1.2.48). Catalysed by threonine aldolase: Strop_3255.
- Acetate <=> Acetyl adenylate. ATP + Acetate <=> Diphosphate + Acetyl adenylate (R00316, EC 6.2.1.1). Catalysed by acetyl-CoA synthetase: Strop_4043.
- Acetyl adenylate <=> Acetyl-CoA. Acetyl adenylate + CoA <=> AMP + Acetyl-CoA (R00236, EC 6.2.1.1). Catalysed by acetyl-CoA synthetase: Strop_4043.
- Acetaldehyde <=> Acetate. Acetaldehyde + NAD+ + H2O <=> Acetate + NADH + H+ (R00710, EC 1.2.1.3). Catalysed by aldehyde dehydrogenase (NAD+): Strop_0078, Strop_0827, Strop_2603, Strop_2840.
- Acetaldehyde <=> Acetate. Acetaldehyde + NADP+ + H2O <=> Acetate + NADPH + H+ (R00711, EC 1.2.1.-). Catalysed by aldehyde dehydrogenase: Strop_0957.
- Pyruvate <=> (R)-Lactate. (R)-Lactate + NAD+ <=> Pyruvate + NADH + H+ (R00704, EC 1.1.1.28). Catalysed by D-lactate dehydrogenase: Strop_2972.
- Pyruvate <=> L-Cysteine. L-Cysteine + H2O <=> Hydrogen sulfide + Pyruvate + Ammonia (R00782, EC 4.4.1.1, 4.4.1.13, 4.4.1.28). Catalysed by cystathionine gamma-lyase: Strop_1267; cysteine-S-conjugate beta-lyase: Strop_2586; L-cysteine desulfidase: Strop_4089.
- L-Cystine <=> Thiocysteine. L-Cystine + H2O <=> Pyruvate + Ammonia + Thiocysteine (R02408, EC 4.4.1.1, 4.4.1.13). Catalysed by cystathionine gamma-lyase: Strop_1267; cysteine-S-conjugate beta-lyase: Strop_2586.
- L-Cysteate <=> 3-Sulfopyruvate. L-Cysteate + 2-Oxoglutarate <=> 3-Sulfopyruvate + L-Glutamate (R02433, EC 2.6.1.1). Catalysed by aspartate aminotransferase: Strop_2772.
- D-Alanine <=> D-Alanyl-D-alanine. ATP + 2 D-Alanine <=> ADP + Orthophosphate + D-Alanyl-D-alanine (R01150, EC 6.3.2.4). Catalysed by D-alanine-D-alanine ligase: Strop_1272, Strop_4584.
- Pyruvate <=> Mercaptopyruvate. Mercaptopyruvate + Thioredoxin <=> Hydrogen sulfide + Pyruvate + Thioredoxin disulfide (R03105, EC 2.8.1.2). Catalysed by thiosulfate/3-mercaptopyruvate sulfurtransferase: Strop_0296, Strop_1460.
- 3-Sulfinylpyruvate <=> 3-Sulfino-L-alanine. 3-Sulfino-L-alanine + 2-Oxoglutarate <=> 3-Sulfinylpyruvate + L-Glutamate (R02619, EC 2.6.1.1). Catalysed by aspartate aminotransferase: Strop_2772.
- L-Cysteine + [Enzyme]-cysteine <=> [Enzyme]-S-sulfanylcysteine. [Enzyme]-cysteine + L-Cysteine <=> [Enzyme]-S-sulfanylcysteine + L-Alanine (R07460, EC 2.8.1.7). Catalysed by cysteine desulfurase: Strop_1213, Strop_3301.
- 3-Sulfino-L-alanine <=> Hypotaurine. 3-Sulfino-L-alanine <=> Hypotaurine + CO2 (R02466, EC 4.1.1.15). Catalysed by glutamate decarboxylase: Strop_4374.
- Taurine <=> L-Cysteate. L-Cysteate <=> Taurine + CO2 (R01682, EC 4.1.1.15). Catalysed by glutamate decarboxylase: Strop_4374.
- Mercaptopyruvate <=> L-Cysteine. L-Cysteine + 2-Oxoglutarate <=> Mercaptopyruvate + Glutamate (R00896, EC 2.6.1.1). Catalysed by aspartate aminotransferase: Strop_2772.
- Phosphoenolpyruvate <=> Pyruvate. Nucleoside triphosphate + Pyruvate <=> NDP + Phosphoenolpyruvate (R02320, EC 2.7.1.40). Catalysed by pyruvate kinase: Strop_3160.
- Phosphoenolpyruvate <=> Enolpyruvoyl-2-diphospho-5'-guanosine. Phosphoenolpyruvate + GTP <=> Enolpyruvoyl-2-diphospho-5'-guanosine + Diphosphate (R12646, EC 2.7.7.105). Catalysed by 2-phospho-L-lactate/phosphoenolpyruvate guanylyltransferase: Strop_1264.
- Enolpyruvoyl-2-diphospho-5'-guanosine <=> Dehydro coenzyme F420-0. Enolpyruvoyl-2-diphospho-5'-guanosine + 7,8-Didemethyl-8-hydroxy-5-deazariboflavin <=> GMP + Dehydro coenzyme F420-0 (R12648, EC 2.7.8.28). Catalysed by LPPG:FO 2-phospho-L-lactate transferase: Strop_0944.
- Oxaloacetate <=> L-Aspartate. L-Aspartate + H2O + Oxygen <=> Oxaloacetate + Ammonia + Hydrogen peroxide (R00357, EC 1.4.3.16). Catalysed by L-aspartate oxidase: Strop_4280.
- 2-Oxoglutarate <=> Succinyl-CoA. 2-Oxoglutarate + CoA + NAD+ <=> Succinyl-CoA + CO2 + NADH + H+ (R08549, EC 1.2.1.105). Catalysed by dihydrolipoyl dehydrogenase: Strop_3319; multifunctional 2-oxoglutarate metabolism enzyme: Strop_3690.
- D-Glutamate <=> D-Glutamine. D-Glutamine + H2O <=> D-Glutamate + Ammonia (R01579, EC 3.5.1.2). Catalysed by phosphoribosylformylglycinamidine synthase subunit PurQ / glutaminase: Strop_0151.
- (3S)-Citramalyl-CoA <=> Itaconyl-CoA. (3S)-Citramalyl-CoA <=> Itaconyl-CoA + H2O (R02491, EC 4.2.1.56). Catalysed by itaconyl-CoA hydratase: Strop_0462, Strop_1721.
- 2-Methylpropanoyl-CoA <=> 2-Methylprop-2-enoyl-CoA. 2-Methylpropanoyl-CoA + Acceptor <=> 2-Methylprop-2-enoyl-CoA + Reduced acceptor (R02661, EC 1.3.8.5, 1.3.8.7). Catalysed by acyl-CoA dehydrogenase: Strop_0683, Strop_1562, Strop_4326; short-chain 2-methylacyl-CoA dehydrogenase: Strop_0028.
- 2-Methylprop-2-enoyl-CoA <=> (S)-3-Hydroxyisobutyryl-CoA. 2-Methylprop-2-enoyl-CoA + H2O <=> (S)-3-Hydroxyisobutyryl-CoA (R04224, EC 4.2.1.17). Catalysed by enoyl-CoA hydratase: Strop_1206.
- (S)-Methylmalonate semialdehyde <=> Propanoyl-CoA. (S)-Methylmalonate semialdehyde + CoA + NAD+ <=> Propanoyl-CoA + CO2 + NADH + H+ (R00935, EC 1.2.1.27). Catalysed by malonate-semialdehyde dehydrogenase (acetylating) / methylmalonate-semialdehyde dehydrogenase: Strop_2992.
- (S)-Methylmalonate semialdehyde <=> Methylmalonate. (S)-Methylmalonate semialdehyde + NAD+ + H2O <=> Methylmalonate + NADH + H+ (R03869, EC 1.2.1.3). Catalysed by aldehyde dehydrogenase (NAD+): Strop_0078, Strop_0827, Strop_2603, Strop_2840.
- 2-Methylpropanoyl-CoA <=> [Dihydrolipoyllysine-residue (2-methylpropanoyl)transferase] S-(2-methylpropanoyl)dihydrolipoyllysine. 2-Methylpropanoyl-CoA + Enzyme N6-(dihydrolipoyl)lysine <=> CoA + [Dihydrolipoyllysine-residue (2-methylpropanoyl)transferase] S-(2-methylpropanoyl)dihydrolipoyllysine (R02662, EC 2.3.1.168). Catalysed by 2-oxoisovalerate dehydrogenase E2 component (dihydrolipoyl transacylase): Strop_0107, Strop_2099.
- Phenylpyruvate <=> 2-Hydroxyphenylacetate. Phenylpyruvate + Oxygen <=> 2-Hydroxyphenylacetate + CO2 (R01372, EC 1.13.11.27). Catalysed by 4-hydroxyphenylpyruvate dioxygenase: Strop_4250.
- 2-Phenylacetamide <=> Phenylacetic acid. 2-Phenylacetamide + H2O <=> Phenylacetic acid + Ammonia (R02540, EC 3.5.1.4). Catalysed by amidase: Strop_0921, Strop_3411, Strop_3520.
- Maleylpyruvate <=> 3-Fumarylpyruvate (R03868, EC 5.2.1.4). Catalysed by maleylpyruvate isomerase: Strop_3113.
- L-Phenylalanine <=> 2-Phenylacetamide. L-Phenylalanine + Oxygen <=> 2-Phenylacetamide + CO2 (R00698, EC 1.11.1.21). Catalysed by catalase-peroxidase: Strop_2054.
- 3-(4-Hydroxyphenyl)pyruvate <=> (S)-4-Hydroxymandelate. 3-(4-Hydroxyphenyl)pyruvate + Oxygen <=> (S)-4-Hydroxymandelate + CO2 (R06632, EC 1.13.11.46). Catalysed by 4-hydroxymandelate synthase: Strop_2490, Strop_2727.
- (S)-4-Hydroxymandelate <=> 4-Hydroxyphenylglyoxylate. (S)-4-Hydroxymandelate + Oxygen <=> 4-Hydroxyphenylglyoxylate + Hydrogen peroxide (R06633, EC 1.1.3.46). Catalysed by 4-hydroxymandelate oxidase: Strop_2478.
- 4-Hydroxyphenylglyoxylate <=> L-4-Hydroxyphenylglycine. 4-Hydroxyphenylglyoxylate + L-Tyrosine <=> L-4-Hydroxyphenylglycine + 3-(4-Hydroxyphenyl)pyruvate (R06626, EC 2.6.1.103). Catalysed by (S)-3,5-dihydroxyphenylglycine transaminase: Strop_2477.
- Mandelonitrile <=> Prunasin. Prunasin + H2O <=> Mandelonitrile + D-Glucose (R02558, EC 3.2.1.21). Catalysed by beta-glucosidase: Strop_2444; beta-glucosidase: Strop_0326, Strop_1560, Strop_2958.
- Prunasin <=> Amygdalin. Prunasin + D-Glucose <=> Amygdalin + H2O (R02985, EC 3.2.1.21). Catalysed by beta-glucosidase: Strop_2444; beta-glucosidase: Strop_0326, Strop_1560, Strop_2958.
- Quercetin <=> Isoquercitrin. Isoquercitrin + H2O <=> Quercetin + beta-D-Glucose (R13065, EC 3.2.1.21). Catalysed by beta-glucosidase: Strop_2444; beta-glucosidase: Strop_0326, Strop_1560, Strop_2958.
- 4-Coumaryl alcohol <=> p-Hydroxyphenyl lignin (R04007, EC 1.11.1.21). Catalysed by catalase-peroxidase: Strop_2054.
- Coniferyl alcohol <=> Guaiacyl lignin (R02596, EC 1.11.1.21). Catalysed by catalase-peroxidase: Strop_2054.
- Sinapyl alcohol <=> Syringyl lignin (R03919, EC 1.11.1.21). Catalysed by catalase-peroxidase: Strop_2054.
- Itaconate <=> Itaconyl-CoA. ATP + Itaconate + CoA <=> ADP + Orthophosphate + Itaconyl-CoA (R02404, EC 6.2.1.5). Catalysed by succinyl-CoA synthetase alpha subunit: Strop_3812; succinyl-CoA synthetase beta subunit: Strop_3813.
- 2-Aminomuconate <=> gamma-Oxalocrotonate. 2-Aminomuconate + H2O <=> gamma-Oxalocrotonate + Ammonia (R03887, EC 3.5.99.5). Catalysed by 2-aminomuconate deaminase: Strop_3523.
- D-Fructose 6-phosphate <=> D-Fructose 1,6-bisphosphate. Diphosphate + D-Fructose 6-phosphate <=> Orthophosphate + D-Fructose 1,6-bisphosphate (R00764, EC 2.7.1.90). Catalysed by ATP-dependent phosphofructokinase / diphosphate-dependent phosphofructokinase: Strop_3267.
- D-Ribulose 5-phosphate <=> D-Ribitol 5-phosphate. D-Ribitol 5-phosphate + NADP+ <=> D-Ribulose 5-phosphate + NADPH + H+ (R01525, EC 1.1.1.405). Catalysed by ribitol-5-phosphate 2-dehydrogenase (NADP+) / D-ribitol-5-phosphate cytidylyltransferase: Strop_1684.
- GTP <=> Guanosine 3'-diphosphate 5'-triphosphate. ATP + GTP <=> AMP + Guanosine 3'-diphosphate 5'-triphosphate (R00429, EC 2.7.6.5). Catalysed by GTP diphosphokinase / guanosine-3',5'-bis(diphosphate) 3'-diphosphatase: Strop_1815, Strop_3287.
- Guanosine 3'-diphosphate 5'-triphosphate <=> Guanosine 3',5'-bis(diphosphate). Guanosine 3'-diphosphate 5'-triphosphate + H2O <=> Guanosine 3',5'-bis(diphosphate) + Orthophosphate (R03409, EC 3.6.1.11, 3.6.1.40). Catalysed by exopolyphosphatase / guanosine-5'-triphosphate,3'-diphosphate pyrophosphatase: Strop_0339, Strop_0894.
- Guanosine 3',5'-bis(diphosphate) <=> GDP. Guanosine 3',5'-bis(diphosphate) + H2O <=> GDP + Diphosphate (R00336, EC 3.1.7.2). Catalysed by GTP diphosphokinase / guanosine-3',5'-bis(diphosphate) 3'-diphosphatase: Strop_1815, Strop_3287.
- GDP <=> GTP. GTP + Pyruvate <=> GDP + Phosphoenolpyruvate (R00430, EC 2.7.1.40). Catalysed by pyruvate kinase: Strop_3160.
- GTP <=> 3',5'-Cyclic GMP. GTP <=> 3',5'-Cyclic GMP + Diphosphate (R00434, EC 4.6.1.1). Catalysed by adenylate cyclase: Strop_1658.
- Guanine <=> GMP. GMP + Diphosphate <=> Guanine + 5-Phospho-alpha-D-ribose 1-diphosphate (R01229, EC 2.4.2.8). Catalysed by hypoxanthine phosphoribosyltransferase: Strop_4309.
- Xanthine <=> Xanthosine 5'-phosphate. Xanthosine 5'-phosphate + Diphosphate <=> Xanthine + 5-Phospho-alpha-D-ribose 1-diphosphate (R02142, EC 2.4.2.8). Catalysed by hypoxanthine phosphoribosyltransferase: Strop_4309.
- Xanthosine 5'-phosphate <=> Xanthosine. Xanthosine 5'-phosphate + H2O <=> Xanthosine + Orthophosphate (R02719, EC 3.1.3.5). Catalysed by 5'-nucleotidase: Strop_0229; 5'-nucleotidase: Strop_3022.
- Xanthosine <=> Xanthine. Xanthosine + Orthophosphate <=> Xanthine + alpha-D-Ribose 1-phosphate (R02297, EC 2.4.2.1). Catalysed by purine-nucleoside phosphorylase: Strop_0203.
- dGTP <=> dGMP. dGTP + H2O <=> dGMP + Diphosphate (R01855, EC 3.6.1.-). Catalysed by XTP/dITP diphosphohydrolase: Strop_1105.
- dGTP <=> Deoxyguanosine. dGTP + H2O <=> Deoxyguanosine + Triphosphate (R01856, EC 3.1.5.1). Catalysed by dGTPase: Strop_3428.
- Deoxyguanosine <=> dGMP. dGMP + H2O <=> Deoxyguanosine + Orthophosphate (R01968, EC 3.1.3.5). Catalysed by 5'-nucleotidase: Strop_0229; 5'-nucleotidase: Strop_3022.
- Deoxyguanosine <=> Guanine. Deoxyguanosine + Orthophosphate <=> Guanine + 2-Deoxy-D-ribose 1-phosphate (R01969, EC 2.4.2.1). Catalysed by purine-nucleoside phosphorylase: Strop_0203.
- Folinic acid <=> 5,10-Methenyltetrahydrofolate. ATP + Folinic acid + H+ <=> ADP + Orthophosphate + 5,10-Methenyltetrahydrofolate (R02301, EC 6.3.3.2). Catalysed by 5-formyltetrahydrofolate cyclo-ligase: Strop_0743.
- Tetrahydrofolate <=> 10-Formyltetrahydrofolate. L-Methionyl-tRNA + 10-Formyltetrahydrofolate <=> Tetrahydrofolate + N-Formylmethionyl-tRNA (R03940, EC 2.1.2.9). Catalysed by methionyl-tRNA formyltransferase: Strop_0691, Strop_1869.
- Tetrahydrofolate <=> 5,10-Methenyltetrahydrofolate. 5'-Phosphoribosylglycinamide + 5,10-Methenyltetrahydrofolate + H2O <=> 5'-Phosphoribosyl-N-formylglycinamide + Tetrahydrofolate (R04326, EC 2.1.2.2). Catalysed by phosphoribosylglycinamide formyltransferase 1: Strop_3807.
- Thiosulfate <=> Sulfite. Thiosulfate + Cyanide ion <=> Sulfite + Thiocyanate (R01931, EC 2.8.1.1). Catalysed by thiosulfate/3-mercaptopyruvate sulfurtransferase: Strop_0296, Strop_1460.
- Adenylyl sulfate <=> P1,P4-Bis(5'-adenosyl)tetraphosphate. Adenylyl sulfate + ATP <=> Sulfate + P1,P4-Bis(5'-adenosyl)tetraphosphate (R01618, EC 2.7.7.53). Catalysed by ATP adenylyltransferase: Strop_1784.
- AMP <=> Adenosine. ATP + Adenosine <=> ADP + AMP (R00185, EC 2.7.1.20). Catalysed by adenosine kinase: Strop_3303.
- Adenosine <=> Adenine. Adenosine + Orthophosphate <=> Adenine + alpha-D-Ribose 1-phosphate (R01561, EC 2.4.2.1). Catalysed by purine-nucleoside phosphorylase: Strop_0203.
- AMP <=> Adenine. AMP + Diphosphate <=> Adenine + 5-Phospho-alpha-D-ribose 1-diphosphate (R00190, EC 2.4.2.7). Catalysed by adenine phosphoribosyltransferase: Strop_0086, Strop_1814.
- P1,P4-Bis(5'-adenosyl)tetraphosphate <=> ADP. ADP + ATP <=> Orthophosphate + P1,P4-Bis(5'-adenosyl)tetraphosphate (R00126, EC 2.7.7.53). Catalysed by ATP adenylyltransferase: Strop_1784.
- ATP <=> 3',5'-Cyclic AMP. ATP <=> 3',5'-Cyclic AMP + Diphosphate (R00089, EC 4.6.1.1). Catalysed by adenylate cyclase: Strop_1658.
- dATP <=> dADP. dATP + Pyruvate <=> dADP + Phosphoenolpyruvate (R01138, EC 2.7.1.40). Catalysed by pyruvate kinase: Strop_3160.
- dADP <=> dAMP. ATP + dAMP <=> ADP + dADP (R01547, EC 2.7.4.3). Catalysed by adenylate kinase: Strop_3902.
- dAMP <=> Deoxyadenosine. dAMP + H2O <=> Deoxyadenosine + Orthophosphate (R02088, EC 3.1.3.5). Catalysed by 5'-nucleotidase: Strop_0229; 5'-nucleotidase: Strop_3022.
- Deoxyadenosine <=> Deoxyinosine. Deoxyadenosine + H2O <=> Deoxyinosine + Ammonia (R02556, EC 3.5.4.4). Catalysed by adenosine deaminase: Strop_0815.
- Deoxyadenosine <=> Adenine. Deoxyadenosine + Orthophosphate <=> Adenine + 2-Deoxy-D-ribose 1-phosphate (R02557, EC 2.4.2.1). Catalysed by purine-nucleoside phosphorylase: Strop_0203.
- Methanesulfonic acid <=> Sulfite. Methanesulfonic acid + Reduced FMN + Oxygen <=> FMN + Sulfite + H2O + Formaldehyde (R10206, EC 1.14.14.34, 1.14.14.5). Catalysed by FMN reductase: Strop_2834, Strop_3042; alkanesulfonate monooxygenase: Strop_2833.
- Cob(I)yrinate a,c diamide <=> Adenosyl cobyrinate a,c diamide. Cob(I)yrinate a,c diamide + ATP <=> Adenosyl cobyrinate a,c diamide + Triphosphate (R05220, EC 2.5.1.17). Catalysed by cob(I)alamin adenosyltransferase: Strop_3626; cob(I)alamin adenosyltransferase: Strop_2526.
- 1-(5'-Phosphoribosyl)-5-amino-4-imidazolecarboxamide <=> 5-Amino-4-imidazolecarboxyamide. 1-(5'-Phosphoribosyl)-5-amino-4-imidazolecarboxamide + Diphosphate <=> 5-Amino-4-imidazolecarboxyamide + 5-Phospho-alpha-D-ribose 1-diphosphate (R04378, EC 2.4.2.7). Catalysed by adenine phosphoribosyltransferase: Strop_0086, Strop_1814.
- Hypoxanthine <=> Deoxyinosine. Deoxyinosine + Orthophosphate <=> Hypoxanthine + 2-Deoxy-D-ribose 1-phosphate (R02748, EC 2.4.2.1). Catalysed by purine-nucleoside phosphorylase: Strop_0203.
- IMP <=> Hypoxanthine. IMP + Diphosphate <=> Hypoxanthine + 5-Phospho-alpha-D-ribose 1-diphosphate (R01132, EC 2.4.2.8). Catalysed by hypoxanthine phosphoribosyltransferase: Strop_4309.
- IMP <=> GMP. IMP + Ammonia + NADP+ <=> GMP + NADPH + H+ (R01134, EC 1.7.1.7). Catalysed by GMP reductase: Strop_0848.
- Dimethylallyl diphosphate <=> tRNA containing 6-isopentenyladenosine. Dimethylallyl diphosphate + tRNA adenine <=> Diphosphate + tRNA containing 6-isopentenyladenosine (R01122, EC 2.5.1.75). Catalysed by tRNA dimethylallyltransferase: Strop_1445.
- 3-Methyl-2-oxobutanoic acid <=> L-Valine. L-Valine + H2O + NAD+ <=> 3-Methyl-2-oxobutanoic acid + Ammonia + NADH + H+ (R01434, EC 1.4.1.23). Catalysed by valine dehydrogenase (NAD+): Strop_0159.
- 3-Methyl-2-oxobutanoic acid <=> [Dihydrolipoyllysine-residue (2-methylpropanoyl)transferase] S-(2-methylpropanoyl)dihydrolipoyllysine. 3-Methyl-2-oxobutanoic acid + Enzyme N6-(lipoyl)lysine <=> [Dihydrolipoyllysine-residue (2-methylpropanoyl)transferase] S-(2-methylpropanoyl)dihydrolipoyllysine + CO2 (R01701, EC 1.2.4.4). Catalysed by 2-oxoisovalerate dehydrogenase E1 component subunit alpha: Strop_0109, Strop_2097; 2-oxoisovalerate dehydrogenase E1 component subunit beta: Strop_0108, Strop_2098; 2-oxoisovalerate dehydrogenase E1 component: Strop_3370.
- 2-Oxobutanoate <=> 2-(alpha-Hydroxypropyl)thiamine diphosphate. 2-Oxobutanoate + Thiamin diphosphate <=> 2-(alpha-Hydroxypropyl)thiamine diphosphate + CO2 (R10996, EC 1.2.4.4). Catalysed by 2-oxoisovalerate dehydrogenase E1 component subunit alpha: Strop_0109, Strop_2097; 2-oxoisovalerate dehydrogenase E1 component subunit beta: Strop_0108, Strop_2098; 2-oxoisovalerate dehydrogenase E1 component: Strop_3370.
- 2-(alpha-Hydroxypropyl)thiamine diphosphate <=> Enzyme N6-(S-propyldihydrolipoyl)lysine. 2-(alpha-Hydroxypropyl)thiamine diphosphate + Enzyme N6-(lipoyl)lysine <=> Enzyme N6-(S-propyldihydrolipoyl)lysine + Thiamin diphosphate (R10997, EC 1.2.4.4). Catalysed by 2-oxoisovalerate dehydrogenase E1 component subunit alpha: Strop_0109, Strop_2097; 2-oxoisovalerate dehydrogenase E1 component subunit beta: Strop_0108, Strop_2098; 2-oxoisovalerate dehydrogenase E1 component: Strop_3370.
- (S)-3-Methyl-2-oxopentanoic acid <=> [Dihydrolipoyllysine-residue (2-methylpropanoyl)transferase] S-(2-methylbutanoyl)dihydrolipoyllysine. (S)-3-Methyl-2-oxopentanoic acid + Enzyme N6-(lipoyl)lysine <=> [Dihydrolipoyllysine-residue (2-methylpropanoyl)transferase] S-(2-methylbutanoyl)dihydrolipoyllysine + CO2 (R04225, EC 1.2.4.4). Catalysed by 2-oxoisovalerate dehydrogenase E1 component subunit alpha: Strop_0109, Strop_2097; 2-oxoisovalerate dehydrogenase E1 component subunit beta: Strop_0108, Strop_2098; 2-oxoisovalerate dehydrogenase E1 component: Strop_3370.
- (S)-2-Methylbutanoyl-CoA <=> [Dihydrolipoyllysine-residue (2-methylpropanoyl)transferase] S-(2-methylbutanoyl)dihydrolipoyllysine. (S)-2-Methylbutanoyl-CoA + Enzyme N6-(dihydrolipoyl)lysine <=> CoA + [Dihydrolipoyllysine-residue (2-methylpropanoyl)transferase] S-(2-methylbutanoyl)dihydrolipoyllysine (R03174, EC 2.3.1.168). Catalysed by 2-oxoisovalerate dehydrogenase E2 component (dihydrolipoyl transacylase): Strop_0107, Strop_2099.
- alpha-D-Glucose <=> D-Fructose (R00878, EC 5.3.1.5). Catalysed by xylose isomerase: Strop_3592.
- D-Fructose <=> D-Fructose 6-phosphate. ATP + D-Fructose <=> ADP + D-Fructose 6-phosphate (R00760, EC 2.7.1.4). Catalysed by fructokinase: Strop_3260.
- D-Fructose 1-phosphate <=> Glycerone phosphate. D-Fructose 1-phosphate <=> Glycerone phosphate + D-Glyceraldehyde (R02568, EC 4.1.2.13). Catalysed by fructose-bisphosphate aldolase, class I: Strop_4157; fructose-bisphosphate aldolase, class II: Strop_0130.
- alpha-D-Glucose <=> beta-D-Glucose (R01602, EC 5.1.3.3). Catalysed by aldose 1-epimerase: Strop_0426.
- beta-D-Glucose <=> beta-D-Glucose 6-phosphate. ATP + beta-D-Glucose <=> ADP + beta-D-Glucose 6-phosphate (R01600, EC 2.7.1.2). Catalysed by glucokinase: Strop_0246, Strop_1268, Strop_3274, Strop_4333.
- CMP <=> Cytidine. CMP + H2O <=> Cytidine + Orthophosphate (R00511, EC 3.1.3.5). Catalysed by 5'-nucleotidase: Strop_0229; 5'-nucleotidase: Strop_3022.
- Cytidine <=> Uridine. Cytidine + H2O <=> Uridine + Ammonia (R01878, EC 3.5.4.5). Catalysed by cytidine deaminase: Strop_0811.
- Uracil <=> Pseudouridine 5'-phosphate. Uracil + D-Ribose 5-phosphate <=> Pseudouridine 5'-phosphate + H2O (R01055, EC 4.2.1.70). Catalysed by pseudouridylate synthase: Strop_1471.
- CDP <=> CMP. ATP + CMP <=> ADP + CDP (R00512, EC 2.7.4.25). Catalysed by CMP/dCMP kinase: Strop_1866, Strop_1929.
- dCTP <=> dUTP. dCTP + H2O <=> dUTP + Ammonia (R02325, EC 3.5.4.13). Catalysed by dCTP deaminase: Strop_0056.
- dUDP <=> dUMP. ATP + dUMP <=> ADP + dUDP (R02098, EC 2.7.4.9). Catalysed by dTMP kinase: Strop_3581, Strop_4023.
- L-Lysine <=> (3S)-3,6-Diaminohexanoate (R00461, EC 5.4.3.2). Catalysed by lysine 2,3-aminomutase: Strop_2262.
- (3S)-3,6-Diaminohexanoate <=> (3S,5S)-3,5-Diaminohexanoate (R03275, EC 5.4.3.3). Catalysed by beta-lysine 5,6-aminomutase alpha subunit: Strop_2265; beta-lysine 5,6-aminomutase beta subunit: Strop_2266.
